One subsystem of GCA_000024265.1 (dienerlab/2026_strain_course), a genome-scale metabolic model of an organism or community that the file does not name: 12 reactions and 3 genes.

1. methionine aminotransferase, EC 2.6.1.1, 2.6.1.57, 2.6.1.5, 2.6.1.27
   L-Tyrosine + 4-methylthio 2-oxobutyrate ⇌ L-Methionine + p-hydroxyphenylpyruvate  (cytosol)
   Genes: CP001726_1_190 or CP001726_1_2134

2. 2-keto-4-methylthiobutyrate transamination, EC 2.6.1.1, 2.6.1.57, 2.6.1.27
   L-Glutamate + 4-methylthio 2-oxobutyrate ⇌ L-Methionine + 2-Oxoglutarate  (cytosol)
   Genes: CP001726_1_190 or CP001726_1_2134 or CP001726_1_382

3. L-Aspartate:2-oxoglutarate aminotransferase, EC 2.6.1.1, 2.6.1.57, 2.6.1.27
   2-Oxoglutarate + L-Aspartate ⇌ Oxaloacetate + L-Glutamate  (cytosol)
   Genes: CP001726_1_190 or CP001726_1_2134 or CP001726_1_382

4. L-Tryptophan:2-oxoglutarate aminotransferase, EC 2.6.1.1, 2.6.1.57, 2.6.1.27
   2-Oxoglutarate + L-Tryptophan ⇌ L-Glutamate + Indolepyruvate  (cytosol)
   Genes: CP001726_1_190 or CP001726_1_2134 or CP001726_1_382

5. L-Phenylalanine:2-oxoglutarate aminotransferase, EC 2.6.1.1, 2.6.1.57, 2.6.1.27
   2-Oxoglutarate + L-Phenylalanine ⇌ L-Glutamate + Phenylpyruvate  (cytosol)
   Genes: CP001726_1_190 or CP001726_1_2134 or CP001726_1_382

6. L-Tyrosine:2-oxoglutarate aminotransferase, EC 2.6.1.1, 2.6.1.57, 2.6.1.27
   2-Oxoglutarate + L-Tyrosine ⇌ L-Glutamate + p-hydroxyphenylpyruvate  (cytosol)
   Genes: CP001726_1_190 or CP001726_1_2134 or CP001726_1_382

7. L-Cysteine:2-oxoglutarate aminotransferase, EC 2.6.1.1, 2.6.1.57, 2.6.1.27
   2-Oxoglutarate + L-Cysteine ⇌ L-Glutamate + Mercaptopyruvate  (cytosol)
   Genes: CP001726_1_190 or CP001726_1_2134 or CP001726_1_382

8. L-Cysteate:2-oxoglutarate aminotransferase, EC 2.6.1.1, 2.6.1.57, 2.6.1.27
   2-Oxoglutarate + L-Cysteate ⇌ L-Glutamate + 3-Sulfopyruvate  (cytosol)
   Genes: CP001726_1_190 or CP001726_1_2134 or CP001726_1_382

9. 3-Sulfino-L-alanine:2-oxoglutarate aminotransferase, EC 2.6.1.1, 2.6.1.57, 2.6.1.27
   2-Oxoglutarate + 3-Sulfinoalanine ⇌ L-Glutamate + 3-Sulfinopyruvate  (cytosol)
   Genes: CP001726_1_190 or CP001726_1_2134 or CP001726_1_382

10. 5-Hydroxy-L-tryptophan:2-oxoglutarate aminotransferase, EC 2.6.1.1, 2.6.1.57, 2.6.1.27
   2-Oxoglutarate + 5-Hydroxy-L-tryptophan ⇌ L-Glutamate + 5-Hydroxyindolepyruvate  (cytosol)
   Genes: CP001726_1_190 or CP001726_1_2134 or CP001726_1_382

11. L-erythro-4-Hydroxyglutamate:2-oxoglutarate aminotransferase, EC 2.6.1.1, 2.6.1.57, 2.6.1.27
   2-Oxoglutarate + (2S,4R)-2-amino-4-hydroxypentanedioate ⇌ L-Glutamate + (2R)-2-hydroxy-4-oxopentanedioate  (cytosol)
   Genes: CP001726_1_190 or CP001726_1_2134 or CP001726_1_382

12. L-arogenate:2-oxoglutarate aminotransferase, EC 2.6.1.1, 2.6.1.57, 2.6.1.27
   Oxaloacetate + Pretyrosine ⇌ L-Aspartate + Prephenate  (cytosol)
   Genes: CP001726_1_190 or CP001726_1_2134 or CP001726_1_382

Genes: CP001726_1_190, CP001726_1_2134, CP001726_1_382

Subsystem: L-tyrosine degradation IV (to 4-methylphenol)